One subsystem of cochliobolus_maize_leaf_community (niazchebuet/mazie_CH), a genome-scale metabolic model of an organism or community that the file does not name: 5 reactions.
The model file names no subsystems; reactions are grouped by the subsystem or pathway that their identifiers have in BiGG, VMH, KEGG or MetaCyc, so a group may be only a fragment of its pathway.

- Glt ⇌ D-Glutamate in the mitochondrion. glutamate racemase, no gene assigned.
- Glt ⇌ D-Glutamate in the compartment p. glutamate racemase, no gene assigned.
- Glt ⇌ D-Glutamate in the compartment x. glutamate racemase, no gene assigned.
- Glt ⇌ D-Glutamate in the nucleus. glutamate racemase, no gene assigned.
- Glt ⇌ D-Glutamate in the q. glutamate racemase, no gene assigned.

Subsystem: D-Glutamine and D-glutamate metabolism